Drug metabolism in Escherichia coli ATCC 25922
Subsystem of AGORA2 Escherichia coli ATCC 25922, a genome-scale metabolic model of Escherichia coli ATCC 25922, version 2.01. It holds 182 reactions and 4 genes.

reaction | equation | compartment | EC | gene rule | PMID
1-hydroxy S-ibuprofen beta-glucuronidase | 1-hydroxy S-ibuprofen-glucuronide + H2O -> 1-hydroxy S-ibuprofen + D-glucuronate + H+ | cytosol | - | 1322345.3.2133_56.peg | -
1-OH-midazolam-glucuronide beta-glucuronidase | 1-OH-midazolam-glucuronide + H2O -> 1-OH-midazolam + D-glucuronate | cytosol | - | 1322345.3.2133_56.peg | -
2-hydroxy-atorvastatin-acyl-glucuronide beta-glucuronidase | 2-hydroxy-atorvastatin-acyl-glucuronide + H2O -> 2-hydroxy-atorvastatin-acid / ortho-hydroxy-atorvastatin acid + D-glucuronate + H+ | cytosol | - | 1322345.3.2133_56.peg | -
2-hydroxy-atorvastatin-lactone-glucuronide beta-glucuronidase | 2-hydroxy-atorvastatin-lactone-glucuronide + H2O -> 2-hydroxy-atorvastatin-lactone / ortho-hydroxy-atorvastatin lactone + D-glucuronate | cytosol | - | 1322345.3.2133_56.peg | -
2-hydroxy-S-ibuprofen beta-glucuronidase | 2-hydroxy S-ibuprofen-glucuronide + H2O -> 2-hydroxy-S-ibuprofen + D-glucuronate + H+ | cytosol | - | 1322345.3.2133_56.peg | -
2-Hydroxy Carbamazepine Glucuronide beta-glucuronidase | 2-Hydroxy Carbamazepine Glucuronide + H2O -> 2-Hydroxycarbamazepine + D-glucuronate | cytosol | - | 1322345.3.2133_56.peg | -
2-Hydroxymetronidazole Glucuronide beta-glucuronidase | 2-Hydroxymetronidazole Glucuronide + H2O -> 2-Hydroxymetronidazole + D-glucuronate | cytosol | - | 1322345.3.2133_56.peg | -
3-hydroxy S-ibuprofen beta-glucuronidase | 3-hydroxy S-ibuprofen-glucuronide + H2O -> 3-hydroxy S-ibuprofen + D-glucuronate + H+ | cytosol | - | 1322345.3.2133_56.peg | -
3-Hydroxy Carbamazepine Glucuronide beta-glucuronidase | 3-Hydroxy Carbamazepine Glucuronide + H2O -> 3-Hydroxycarbamazepine + D-glucuronate | cytosol | - | 1322345.3.2133_56.peg | -
3-Hydroxydesloratadine Glucuronide beta-glucuronidase | 3-Hydroxydesloratadine Glucuronide + H2O -> 3-Hydroxydesloratadine + D-glucuronate | cytosol | - | 1322345.3.2133_56.peg | -
3-Hydroxy N-Desethylamiodarone Glucuronide (3-Hydroxy_MDEA_Glc) (M15) beta-glucuronidase | 3-Hydroxy N-Desethylamiodarone Glucuronide (3-Hydroxy_MDEA_Glc) (M15) + H2O -> 3-Hydroxy N-Desethylamiodarone (3-Hydroxy_MDEA) (M8) + D-glucuronate | cytosol | - | 1322345.3.2133_56.peg | -
3-Hydroxymorphinan O-Glucuronide beta-glucuronidase | 3-Hydroxymorphinan O-Glucuronide + H2O -> 3-Hydroxymorphinan + D-glucuronate | cytosol | - | 1322345.3.2133_56.peg | -
4-Dehydroxytempol 1-O-Glucuronide beta-glucuronidase | 4-Dehydroxytempol 1-O-Glucuronide + H2O -> 4-Dehydroxytempol + D-glucuronate + H+ | cytosol | - | 1322345.3.2133_56.peg | -
4-OH-midazolam-glucuronide beta-glucuronidase | 4-OH-midazolam-glucuronide + H2O -> 4-OH-midazolam + D-glucuronate | cytosol | - | 1322345.3.2133_56.peg | -
4-Hydroxydiclofenac Glucuronide beta-glucuronidase | 4-Hydroxydiclofenac Glucuronide + H2O -> 4-Hydroxydiclofenac + D-glucuronate + H+ | cytosol | - | 1322345.3.2133_56.peg | -
4-Hydroxybenzyl Ketoprofen Glucuronide beta-glucuronidase | 4-Hydroxybenzyl Ketoprofen Glucuronide + H2O -> 4-Hydroxybenzyl Ketoprofen + D-glucuronate + H+ | cytosol | - | 1322345.3.2133_56.peg | -
4-Hydroxy Levamisole Glucuronide beta-glucuronidase | 4-Hydroxy Levamisole Glucuronide + H2O -> 4-Hydroxy Levamisole (M1) + D-glucuronate | cytosol | - | 1322345.3.2133_56.peg | -
4-Hydroxymethamphetamine Glucuronide beta-glucuronidase | 4-Hydroxymethamphetamine Glucuronide + H2O -> 4-Hydroxymethamphetamine + D-glucuronate + H+ | cytosol | - | 1322345.3.2133_56.peg | -
4-Hydroxypropranolol Glucuronide beta-glucuronidase | 4-Hydroxypropranolol Glucuronide + H2O -> 4-Hydroxypropanolol + D-glucuronate | cytosol | - | 1322345.3.2133_56.peg | -
4-Hydroxy Triazolam Glucuronide beta-glucuronidase | 4-Hydroxy Triazolam Glucuronide + H2O -> 4-Hydroxytriazolam + D-glucuronate | cytosol | - | 1322345.3.2133_56.peg | -
4-Hydroxyvoriconazole Glucuronide beta-glucuronidase | 4-Hydroxyvoriconazole Glucuronide + H2O -> 4-Hydroxyvoriconazole + D-glucuronate + H+ | cytosol | - | 1322345.3.2133_56.peg | -
Dihydrouracil Dehydrogenase (NADP) (5,6-dihydro-fluorouracil) | 5,6-Dihydro-5-fluorouracil + NADP+ <-> 5-Fluorouracil + H+ + NADPH | cytosol | - | 1322345.3.1569_36.peg | -
5-hydroxy-fluvastatin-glucuronide beta-glucuronidase | 5-hydroxy-fluvastatin-glucuronide + H2O -> 5-hydroxy-fluvastatin + D-glucuronate | cytosol | - | 1322345.3.2133_56.peg | -
5-Hydroxy-Sulfapyridine-O-Glucuronide beta-glucuronidase | 5-Hydroxy-Sulfapyridine-O-Glucuronide + H2O -> 5-Hydroxy-Sulfapyridine + D-glucuronate + H+ | cytosol | - | 1322345.3.2133_56.peg | -
6-beta-OH-gliclazide-glucuronide beta-glucuronidase | 6-beta-OH-gliclazide-glucuronide + H2O -> 6-beta-OH-gliclazide + D-glucuronate | cytosol | - | 1322345.3.2133_56.peg | -
6-hydroxy-fluvastatin-glucuronide beta-glucuronidase | 6-hydroxy-fluvastatin-glucuronide + H2O -> 6-hydroxy-fluvastatin + D-glucuronate | cytosol | - | 1322345.3.2133_56.peg | -
7-beta-OH-gliclazide beta-glucuronidase | 7-beta-OH-gliclazide-glucuronide + H2O -> 7-beta-OH-gliclazide + D-glucuronate | cytosol | - | 1322345.3.2133_56.peg | -
7-hydroxy-Efavirenz Glucuronide beta-glucuronidase | 7-hydroxy-Efavirenz Glucuronide + H2O -> 7-hydroxy-Efavirenz + D-glucuronate + H+ | cytosol | - | 1322345.3.2133_56.peg | -
8 14-Dihydroxyefavirenz Glucuronide beta-glucuronidase | 8,14-Dihydroxyefavirenz Glucuronide + H2O -> 8,14-Dihydroxyefavirenz + D-glucuronate + H+ | cytosol | - | 1322345.3.2133_56.peg | -
8-hydroxy-Efavirenz Glucuronide beta-glucuronidase | 8-hydroxy-Efavirenz Glucuronide + H2O -> 8-hydroxy-Efavirenz + D-glucuronate + H+ | cytosol | - | 1322345.3.2133_56.peg | -
5-aminosalicylic acid acetylation | 5-Aminosalicylic Acid (Mesalamine) + Acetyl-CoA -> N-Acetyl-5-Aminosalicylic Acid + CoA | cytosol | - | 1322345.3.1160_48.peg | -
Acetaminophen glucuronide beta-glucuronidase | Acetaminophen glucuronide + H2O -> acetaminophen/ paracetamol + D-glucuronate | cytosol | - | 1322345.3.2133_56.peg | -
Acetaminophen Glucuronide beta-glucuronidase | Acetaminophen Glucuronide + H2O -> acetaminophen/ paracetamol + D-glucuronate | cytosol | - | 1322345.3.2133_56.peg | -
Acetyl 4-Aminobenzoylglycine Glucuronide beta-glucuronidase | Acetyl 4-Aminobenzoylglycine Glucuronide + H2O -> Acetyl 4-Aminobenzoylglycine + D-glucuronate | cytosol | - | 1322345.3.2133_56.peg | -
Glycerone Phosphate Phosphohydrolase (Fostamatinib), periplasmatic | O2 [periplasm] + R788 (Fostamatinib) [periplasm] -> CO2 [periplasm] + H+ [cytosol] + phosphate [cytosol] + R406 [periplasm] | several | - | - | -
4-Hydroxyalprazolam Glucuronide beta-glucuronidase | 4-Hydroxyalprazolam Glucuronide + H2O -> 4-Hydroxyalprazolam + D-glucuronate | cytosol | - | 1322345.3.2133_56.peg | -
Alpha-Hydroxyalprazolam Glucuronide beta-glucuronidase | Alpha-Hydroxyalprazolam Glucuronide + H2O -> Alpha-Hydroxyalprazolam + D-glucuronate | cytosol | - | 1322345.3.2133_56.peg | -
Desmethylalfentanil Glucuronide (AM14 Glucuronide) beta-glucuronidase | Desmethylalfentanil Glucuronide (AM14 Glucuronide) + H2O -> Desmethylalfentanil (AM14) + D-glucuronate + H+ | cytosol | - | 1322345.3.2133_56.peg | -
AM1c-glucuronide (cyclosporine) beta-glucuronidase | AM1c-glucuronide (cyclosporine) + H2O -> AM1c (cyclosporine) + D-glucuronate | cytosol | - | 1322345.3.2133_56.peg | -
N-(4-Hydroxyphenyl)Propanamide Glucuronide (AM5 Glucuronide) beta-glucuronidase | N-(4-Hydroxyphenyl)Propanamide Glucuronide (AM5 Glucuronide) + H2O -> N-(4-Hydroxyphenyl)Propanamide (AM5) + D-glucuronate + H+ | cytosol | - | 1322345.3.2133_56.peg | -
Desmethylnoralfentanil Glucuronide (AM6 Glucuronide) beta-glucuronidase | Desmethylnoralfentanil Glucuronide (AM6 Glucuronide) + H2O -> Desmethylnoralfentanil (AM6) + D-glucuronate + H+ | cytosol | - | 1322345.3.2133_56.peg | -
Carboxylamiodarone Glucuronide (M19) beta-glucuronidase | Carboxylamiodarone Glucuronide (M19) + H2O -> Carboxylamiodarone (M12) + D-glucuronate + H+ | cytosol | - | 1322345.3.2133_56.peg | -
Amiodarone Glucuronide (M16) beta-glucuronidase | Amiodarone Glucuronide (M16) + H2O -> Amiodarone + D-glucuronate + H+ | cytosol | - | 1322345.3.2133_56.peg | -
Amantadine M6 Glucuronide beta-glucuronidase | Amantadine M6 Glucuronide + H2O -> Oxidation Product Of M3 M6 + D-glucuronate | cytosol | - | 1322345.3.2133_56.peg | -
4-Aminobenzoylglycine Glucuronide beta-glucuronidase | 4-Aminobenzoylglycine Glucuronide + H2O -> 4-Aminobenzoylglycine + D-glucuronate | cytosol | - | 1322345.3.2133_56.peg | -
atorvastatin-acyl-glucuronide / G2 beta-glucuronidase | atorvastatin-acyl-glucuronide / G2 -> atorvastatin-lactone + D-glucuronate | cytosol | - | 1322345.3.2133_56.peg | -
atorvastatin-ether-glucuronide -G1 beta-glucuronidase | atorvastatin-ether-glucuronide -G1 + 2 H2O -> atorvastatin-acid + 2 D-glucuronate | cytosol | - | 1322345.3.2133_56.peg | -
atorvastatin-lactone-ether-glucuronide / G3 beta-glucuronidase | atorvastatin-lactone-ether-glucuronide / G3 + H2O -> atorvastatin-lactone + D-glucuronate | cytosol | - | 1322345.3.2133_56.peg | -
Bis-(P-Hydroxy-Phenyl)-Pyridyl-2-Methane Glucuronide beta-glucuronidase | Bis-(P-Hydroxy-Phenyl)-Pyridyl-2-Methane Glucuronide + H2O -> (Bis-(P-Hydroxyphenyl)-Pyridyl-2-Methane + D-glucuronate + H+ | cytosol | - | 1322345.3.2133_56.peg | -
BILR M10 beta-glucuronidase | BILR M10 + H2O -> BILR 355 + D-glucuronate + H+ | cytosol | - | 1322345.3.2133_56.peg | -
BILR M12 beta-glucuronidase | BILR M12 + H2O -> BILR M7 + D-glucuronate + H+ | cytosol | - | 1322345.3.2133_56.peg | -
BILR M15 beta-glucuronidase | BILR M15 + H2O -> BILR M14 + D-glucuronate + H+ | cytosol | - | 1322345.3.2133_56.peg | -
BILR M16 beta-glucuronidase | BILR M16 + H2O -> BILR 355 + D-glucuronate + H+ | cytosol | - | 1322345.3.2133_56.peg | -
Bosentan Glucuronide beta-glucuronidase | Bosentan Glucuronide + H2O -> Bosentan + D-glucuronate + H+ | cytosol | - | 1322345.3.2133_56.peg | -
Benzoic Acid Glucuronide beta-glucuronidase | Benzoic Acid Glucuronide + H2O -> benzoate + D-glucuronate + H+ | cytosol | - | 1322345.3.2133_56.peg | -
S-carboxy ibuprofen beta-glucuronidase | S-carboxy ibuprofen glucuronide + H2O -> S-carboxy ibuprofen + D-glucuronate + H+ | cytosol | - | 1322345.3.2133_56.peg | -
Carbamazepine Glucuronide beta-glucuronidase | Carbamazepine Glucuronide + H2O -> Carbamazepine + D-glucuronate | cytosol | - | 1322345.3.2133_56.peg | -
Cytochrome Cbb3 oxidase (Ubiquinol), periplasmatic | 4 H+ [cytosol] + 0.5 O2 [cytosol] + Ubiquinol-8 [cytosol] -> H2O [cytosol] + 4 H+ [periplasm] + Ubiquinone-8 [cytosol] | several | - | - | -
CD6168 Glucuronide beta-glucuronidase | CD6168 Glucuronide + H2O -> CD6168 + D-glucuronate + 2 H+ | cytosol | - | 1322345.3.2133_56.peg | -
Chloramphenicol 3-Glucuronide beta-glucuronidase | Chloramphenicol 3-Glucuronide + H2O -> Chloramphenicol + D-glucuronate | cytosol | - | 1322345.3.2133_56.peg | -
Carboxycelecoxib Glucuronide beta-glucuronidase | Carboxycelecoxib Glucuronide + H2O -> Carboxycelecoxib + D-glucuronate + H+ | cytosol | - | 1322345.3.2133_56.peg | -
Celecoxib Glucuronide beta-glucuronidase | Celecoxib Glucuronide + H2O -> Celecoxib + D-glucuronate | cytosol | - | 1322345.3.2133_56.peg | -
Clopidogrel Acyl-Beta-D-Glucuronide beta-glucuronidase | Clopidogrel Acyl-Beta-D-Glucuronide + H2O -> Clopidogrel Carboxylic Acid + D-glucuronate | cytosol | - | 1322345.3.2133_56.peg | -
cerivastatin-M1-glucuronide beta-glucuronidase | cerivastatin-M1-glucuronide + H2O -> cerivastatin-M1 + D-glucuronate | cytosol | - | 1322345.3.2133_56.peg | -
cerivastatin-M23-glucuronide beta-glucuronidase | cerivastatin-M23-glucuronide + H2O -> cerivastatin-M23 + D-glucuronate | cytosol | - | 1322345.3.2133_56.peg | -
Deaminated Amiodarone Glucuronide (M14) beta-glucuronidase | Deaminated Amiodarone Glucuronide (M14) + H2O -> Deaminated Amiodarone (M5) + D-glucuronate | cytosol | - | 1322345.3.2133_56.peg | -
Diclofenac Acyl Glucuronide beta-glucuronidase | Diclofenac Acyl Glucuronide + H2O -> Diclofenac + D-glucuronate + H+ | cytosol | - | 1322345.3.2133_56.peg | -
Di-N-Desethylamiodarone Glucuronide Conjugate (DDEA_Glc) beta-glucuronidase | Di-N-Desethylamiodarone Glucuronide Conjugate (DDEA_Glc) + H2O -> Di-N-Desethylamiodarone (DDEA) + D-glucuronate | cytosol | - | 1322345.3.2133_56.peg | -
Desmethylastemozole Glucuronide beta-glucuronidase | Desmethylastemozole Glucuronide + H2O -> Desmethylastemizole + D-glucuronate | cytosol | - | 1322345.3.2133_56.peg | -
Digoxin 16-Glucuronide beta-glucuronidase | Digoxin 16-Glucuronide + H2O -> Digoxin + D-glucuronate + H+ | cytosol | - | 1322345.3.2133_56.peg | -
Deleobuvir Glucuronide beta-glucuronidase | Deleobuvir Glucuronide + H2O -> Deleobuvir + D-glucuronate + 2 H+ | cytosol | - | 1322345.3.2133_56.peg | -
Donepezil Metabolite M11 beta-glucuronidase | Donepezil Metabolite M11 + H2O -> 6-O-Desmethyldonepezil + D-glucuronate | cytosol | - | 1322345.3.2133_56.peg | -
Donepezil Metabolite M12 beta-glucuronidase | Donepezil Metabolite M12 + H2O -> 5-O-Desmethyl Donepezil + D-glucuronate | cytosol | - | 1322345.3.2133_56.peg | -
Donepezil Metabolite M13 beta-glucuronidase | Donepezil Metabolite M13 + H2O -> Donepezil Metabolite M9 + D-glucuronate | cytosol | - | 1322345.3.2133_56.peg | -
Donepezil Metabolite M14 beta-glucuronidase | Donepezil Metabolite M14 + H2O -> Donepezil Metabolite M9 + D-glucuronate | cytosol | - | 1322345.3.2133_56.peg | -
Etravarine Dihydroxylated Glucuronide beta-glucuronidase | Etravarine Dihydroxylated Glucuronide + H2O -> Etravarine Dihydroxylated (M4, M5, M6) + D-glucuronate + H+ | cytosol | - | 1322345.3.2133_56.peg | -
Dihydroxyvoriconazole Glucuronide beta-glucuronidase | Dihydroxyvoriconazole Glucuronide + H2O -> Dihydroxyvoriconazole + D-glucuronate + H+ | cytosol | - | 1322345.3.2133_56.peg | -
Dextrorphan O-Glucuronide beta-glucuronidase | Dextrorphan O-Glucuronide + H2O -> Dextrorphan + D-glucuronate + H+ | cytosol | - | 1322345.3.2133_56.peg | -
Efavirenz Glucuronide beta-glucuronidase | Efavirenz Glucuronide + H2O -> Efavirenz + D-glucuronate + H+ | cytosol | - | 1322345.3.2133_56.peg | -
Eltrombopag Glucuronide (M2) beta-glucuronidase | Eltrombopag Glucuronide (M2) + H2O -> Eltrombopag + D-glucuronate + H+ | cytosol | - | 1322345.3.2133_56.peg | -
Eltrombopag M4 (Glucuronide Conjugate) beta-glucuronidase | Eltrombopag M4 (Glucuronide Conjugate) + H2O -> D-glucuronate + H+ + Sb_Y (Intermediate Of M4) | cytosol | - | 1322345.3.2133_56.peg | -
Estradiol-17-glucuronide beta-glucuronidase | 17beta-estradiol 3-glucosiduronic acid + H2O -> Estradiol c + D-glucuronate + H+ | cytosol | - | 1322345.3.2133_56.peg | -
Estriol-16-glucuronide beta-glucuronidase | 16-Glucuronide-estriol + H2O -> Estriol c + D-glucuronate + H+ | cytosol | - | 1322345.3.2133_56.peg | -
Estrone-3-glucuronide beta-glucuronidase | estrone 3-glucosiduronic acid + H2O -> Estrone cytosol + D-glucuronate + H+ | cytosol | - | 1322345.3.2133_56.peg | -
Ezetimibe Glucuronide beta-glucuronidase | Ezetimibe Glucuronide + H2O -> Ezetimibe + D-glucuronate | cytosol | - | 1322345.3.2133_56.peg | -
Cytosine Deaminase (5-Fluorocytosine) | 5-Fluorocytosine + H2O + H+ -> 5-Fluorouracil + Ammonium | cytosol | - | 1322345.3.3449.peg | -
Cytosine Deaminase (5-Fluorocytosine), periplasmatic | 5-Fluorocytosine + H2O + H+ -> 5-Fluorouracil + Ammonium | periplasm | - | - | -
fluvstatin-glucuronide beta-glucuronidase | fluvstatin-glucuronide + H2O -> fluvastatin + D-glucuronate | cytosol | - | 1322345.3.2133_56.peg | -
des-isopropyl-dihydro-fluvastatin-tetranor-glucuronide beta-glucuronidase | des-isopropyl-dihydro-fluvastatin-tetranor-glucuronide + H2O -> des-isopropyl-dihydro-fluvastatin-tetranor + D-glucuronate | cytosol | - | 1322345.3.2133_56.peg | -
Galantamine Glucuronide beta-glucuronidase | Galantamine Glucuronide + H2O -> D-glucuronate + Galantamine | cytosol | - | 1322345.3.2133_56.peg | -
Gemfibrozil 1-O-Beta-Glucuronide beta-glucuronidase | Gemfibrozil 1-O-Beta-Glucuronide + H2O -> D-glucuronate + Gemfibrozil + H+ | cytosol | - | 1322345.3.2133_56.peg | -
M3 Glucuronide beta-glucuronidase | M3 Glucuronide + H2O -> D-glucuronate + Gemfibrozil M3 (Benzoic Acid Metabolite) + H+ | cytosol | - | 1322345.3.2133_56.peg | -
M2 Glucuronide beta-glucuronidase | M2 Glucuronide + H2O -> D-glucuronate + Gemfibrozil M2 (Benzyl Alcohol Metabolite) + H+ | cytosol | - | 1322345.3.2133_56.peg | -
M1 Glucuronide beta-glucuronidase | M1 Glucuronide + H2O -> D-glucuronate + Gemfibrozil M1 (4-Ring Hydroxylated Metabolite) + H+ | cytosol | - | 1322345.3.2133_56.peg | -
glucuronide-thiomethyl-acetaminophen conjugate beta-glucuronidase | glucuronide-thiomethyl-acetaminophen conjugate + H2O -> D-glucuronate + thiomethyl-conjugate-acetaminophen | cytosol | - | 1322345.3.2133_56.peg | -
H+/K+ Gastric/Non-Gastric P-ATPase And ABC ATPase, periplasmatic | ATP [cytosol] + H2O [cytosol] + potassium [periplasm] -> ADP [cytosol] + H+ [periplasm] + potassium [cytosol] + phosphate [cytosol] | several | 3.6.3.10, 3.6.3.12 | - | -
Hesperetin 3 7-Diglucuronide beta-glucuronidase | H2O + Hesperetin 3,7-Diglucuronide -> D-glucuronate + Hesperetin 7-O-Glucuronide (Aglycone Of Hesperidin) | cytosol | - | 1322345.3.2133_56.peg | -
Hesperetin 7-O-Glucuronide (Aglycone Of Hesperidin) beta-glucuronidase | H2O + Hesperetin 7-O-Glucuronide (Aglycone Of Hesperidin) -> D-glucuronate + Hesperetin | cytosol | - | 1322345.3.2133_56.peg | -
Hesperetin 3 7-Diglucuronide beta-glucuronidase | H2O + Hesperetin 3,7-Diglucuronide -> D-glucuronate + Hesperetin 3-O-Glucuronide (Aglycone Of Hesperidin) | cytosol | - | 1322345.3.2133_56.peg | -
Hesperetin 3-O-Glucuronide (Aglycone Of Hesperidin) beta-glucuronidase | H2O + Hesperetin 3-O-Glucuronide (Aglycone Of Hesperidin) -> D-glucuronate + Hesperetin | cytosol | - | 1322345.3.2133_56.peg | -
Hesperetin 3-O-Glucuronide 7-Sulfate beta-glucuronidase | H2O + Hesperetin 3-O-Glucuronide 7-Sulfate -> D-glucuronate + H+ + Hesperetin 7-O-Sulfate | cytosol | - | 1322345.3.2133_56.peg | -
Hesperetin 7-O-Glucuronide 3-Sulfate beta-glucuronidase | H2O + Hesperetin 7-O-Glucuronide 3-Sulfate -> D-glucuronate + H+ + Hesperetin 3-O-Sulfate | cytosol | - | 1322345.3.2133_56.peg | -
ibuprofen acyl glucuronide beta-glucuronidase | H2O + ibuprofen acyl glucuronide -> D-glucuronate + H+ + ibuprofen-S | cytosol | - | 1322345.3.2133_56.peg | -
Indomethacin Glucuronide beta-glucuronidase | H2O + Indomethacin Glucuronide -> D-glucuronate + H+ + Indomethacin | cytosol | - | 1322345.3.2133_56.peg | -
Indanyl Glucuronide M1 beta-glucuronidase | H2O + Indanyl Glucuronide M1 -> D-glucuronate + H+ + Indinavir | cytosol | - | 1322345.3.2133_56.peg | -
5-aminosalicylic acid acetylation | Acetyl-CoA + Isoniazid <-> N-Acetylisoniazid + CoA | cytosol | - | 1322345.3.1160_48.peg | -
Isosorbide 5-Mononitrate 2-Beta-D-Glucuronide beta-glucuronidase | H2O + Isosorbide 5-Mononitrate 2-Beta-D-Glucuronide -> D-glucuronate + Isosorbide 5-Mononitrate | cytosol | - | 1322345.3.2133_56.peg | -
Ketoprofen Glucuronide beta-glucuronidase | H2O + Ketoprofen Glucuronide -> D-glucuronate + H+ + Ketoprofen (2-(3-Benzoylphenyl)Propionic Acid) | cytosol | - | 1322345.3.2133_56.peg | -
Losartan-N1-glucuronide beta-glucuronidase | H2O + Losartan-N1-glucuronide -> D-glucuronate + H+ + Losartan | cytosol | - | 1322345.3.2133_56.peg | -
Losartan-M4 (glucuronide derivative) beta-glucuronidase | H2O + Losartan-M4 (glucuronide derivative) -> D-glucuronate + H+ + Losartan-E3174/ losartan-M6 | cytosol | - | 1322345.3.2133_56.peg | -
Losartan-N2-glucuronide / Losartan-M7 beta-glucuronidase | H2O + Losartan-N2-glucuronide / Losartan-M7 -> D-glucuronate + H+ + Losartan | cytosol | - | 1322345.3.2133_56.peg | -
Midazolam-glucuronide beta-glucuronidase | H2O + Midazolam-Glucuronide -> D-glucuronate + H+ + Midazolam | cytosol | - | 1322345.3.2133_56.peg | -
Midazolam Glucuronide beta-glucuronidase | H2O + Midazolam Glucuronide -> D-glucuronate + Midazolam | cytosol | - | 1322345.3.2133_56.peg | -
Misonidazole Glucuronide beta-glucuronidase | H2O + Misonidazole Glucuronide -> D-glucuronate + Misonidazole | cytosol | - | 1322345.3.2133_56.peg | -
Morphine 3-Glucuronide beta-glucuronidase | H2O + Morphine 3-Glucuronide -> D-glucuronate + H+ + Morphine | cytosol | - | 1322345.3.2133_56.peg | -
Morphine 6-Glucuronide beta-glucuronidase | H2O + Morphine 6-Glucuronide -> D-glucuronate + H+ + Morphine | cytosol | - | 1322345.3.2133_56.peg | -
Metronidazole Beta-D-Glucuronide beta-glucuronidase | H2O + Metronidazole Beta-D-Glucuronide -> D-glucuronate + Metronidazole | cytosol | - | 1322345.3.2133_56.peg | -
Nisoldipine (M5) Glucuronide beta-glucuronidase | H2O + Nisoldipine (M5) Glucuronide -> D-glucuronate + H+ + Nisoldipine (M5) | cytosol | - | 1322345.3.2133_56.peg | -
Norverapamil Glucuronide beta-glucuronidase | H2O + H+ + Norverapamil Glucuronide -> D-glucuronate + Norverapamil | cytosol | - | 1322345.3.2133_56.peg | -
beta-glucuronidase reaction product export Norverapamil, periplasmatic | Norverapamil [cytosol] -> Norverapamil [periplasm] | several | - | - | -
N-Hydroxylated Phenacetin Glucuronide beta-glucuronidase | N-Hydroxylated Phenacetin Glucuronide + H2O -> N-Hydroxylated Phenacetin + D-glucuronate | cytosol | - | 1322345.3.2133_56.peg | -
O-Desmethylepigalantamine Glucuronide beta-glucuronidase | H2O + O-Desmethylepigalantamine Glucuronide -> D-glucuronate + O-Desmethylepigalantamine | cytosol | - | 1322345.3.2133_56.peg | -
O-Desmethylgalantamine Glucuronide beta-glucuronidase | H2O + O-Desmethylgalantamine Glucuronide -> D-glucuronate + O-Desmethylgalantamine | cytosol | - | 1322345.3.2133_56.peg | -
Etravarine Monohydroxylated Glucuronide (M7) beta-glucuronidase | H2O + Etravarine Monohydroxylated Glucuronide (M7) -> D-glucuronate + H+ + Etravarine Monohydroxylated (M1, M2, M3) | cytosol | - | 1322345.3.2133_56.peg | -
Phenobarbital O-Glucuronide beta-glucuronidase | H2O + Phenobarbital O-Glucuronide -> D-glucuronate + P-Hydroxyphenobarbital | cytosol | - | 1322345.3.2133_56.peg | -
3-(3-Hydroxyphenyl)Propionate Glucuronide beta-glucuronidase | H2O + 3-(3-Hydroxyphenyl)Propionate Glucuronide -> D-glucuronate + p-hydroxyphenylpropionic acid | cytosol | - | 1322345.3.2133_56.peg | -
Phenacetin Glucuronide beta-glucuronidase | H2O + Phenacetin Glucuronide -> N-Hydroxylated Phenacetin + D-glucuronate | cytosol | - | 1322345.3.2133_56.peg | -
Probenecid Acyl Beta-D-Glucuronide beta-glucuronidase | H2O + Probenecid Acyl Beta-D-Glucuronide -> D-glucuronate + H+ + Probenecid | cytosol | - | 1322345.3.2133_56.peg | -
Prontosil Glucuronide beta-glucuronidase | H2O + Prontosil Glucuronide -> D-glucuronate + Prontosil | cytosol | - | 1322345.3.2133_56.peg | -
Propranolol Glucuronide beta-glucuronidase | H2O + Propranolol Glucuronide -> D-glucuronate + Propranolol | cytosol | - | 1322345.3.2133_56.peg | -
Paroxetine Mii Glucuronide beta-glucuronidase | H2O + Paroxetine Mii Glucuronide -> D-glucuronate + H+ + Paroxetine Mii | cytosol | - | 1322345.3.2133_56.peg | -
Paroxetine Mi Glucuronide beta-glucuronidase | H2O + Paroxetine Mi Glucuronide -> D-glucuronate + H+ + Paroxetine Mi | cytosol | - | 1322345.3.2133_56.peg | -
pitavastatin-glucuronide beta-glucuronidase | 2 H2O + pitavastatin-glucuronide -> 2 D-glucuronate + 2 H+ + pitavastatin | cytosol | - | 1322345.3.2133_56.peg | -
pravastatin glucuronide beta-glucuronidase | H2O + pravastatin glucuronide -> D-glucuronate + pravastatin | cytosol | - | 1322345.3.2133_56.peg | -
Lactam N-Glucuronide Of R406 beta-glucuronidase | H2O + Lactam N-Glucuronide Of R406 -> D-glucuronate + H+ + R406 | cytosol | - | 1322345.3.2133_56.peg | -
Glucuronide R529 beta-glucuronidase | H2O + Glucuronide R529 -> D-glucuronate + H+ + R529 | cytosol | - | 1322345.3.2133_56.peg | -
Regorafenib-glucuronide beta-glucuronidase | H2O + regorafenib-N-ß-glucuronide -> D-glucuronate + H+ + Regorafenib | cytosol | - | 1322345.3.2133_56.peg | -
Repaglinide Acyl-Beta-D-Glucuronide beta-glucuronidase | H2O + Repaglinide Acyl-Beta-D-Glucuronide -> D-glucuronate + H+ + Repaglinide | cytosol | - | 1322345.3.2133_56.peg | -
SKF 104557 Carbamyl Glucuronide beta-glucuronidase | H2O + SKF 104557 Carbamyl Glucuronide -> CO2 + D-glucuronate + H+ + SKF 104557 (N-Despropyl Ropinirole) | cytosol | - | 1322345.3.2133_56.peg | -
SKF 96990 Glucuronide beta-glucuronidase | H2O + SKF 96990 Glucuronide -> D-glucuronate + SKF 96990 | cytosol | - | 1322345.3.2133_56.peg | -
SKF 89124 Glucuronide beta-glucuronidase | H2O + SKF 89124 Glucuronide -> D-glucuronate + Hydroxy Ropinirole | cytosol | - | 1322345.3.2133_56.peg | -
rosuvastatin-glucuronide beta-glucuronidase | 2 H2O + rosuvastatin-glucuronide -> 2 D-glucuronate + 2 H+ + rosuvastatin | cytosol | - | 1322345.3.2133_56.peg | -
R-6-Hydroxywarfarin Glucuronate beta-glucuronidase | R-6-Hydroxywarfarin Glucuronate + H2O -> R-6-Hydroxywarfarin + D-glucuronate + 2 H+ | cytosol | - | 1322345.3.2133_56.peg | -
R-7-Hydroxy Warfarin Glucuronate beta-glucuronidase | R-7-Hydroxy Warfarin Glucuronate + H2O -> R-7-Hydroxywarfarin + D-glucuronate + 2 H+ | cytosol | - | 1322345.3.2133_56.peg | -
R-8-Hydroxywarfarin Glucuronate beta-glucuronidase | R-8-Hydroxywarfarin Glucuronate + H2O -> R-8-Hydroxywarfarin + D-glucuronate + 2 H+ | cytosol | - | 1322345.3.2133_56.peg | -
SCH 488128 beta-glucuronidase | H2O + SCH 488128 -> Ezetimibe + D-glucuronate | cytosol | - | 1322345.3.2133_56.peg | -
SCH 57871 Glucuronide beta-glucuronidase | H2O + SCH 57871 Glucuronide -> D-glucuronate + SCH 57871 | cytosol | - | 1322345.3.2133_56.peg | -
Selenate reductase (2-demethylmenaquinone), periplasmatic | 2-Demethylmenaquinol 8 [cytosol] + selenate [periplasm] -> 2-Demethylmenaquinone 8 [cytosol] + H2O [periplasm] + selenite [periplasm] | several | - | - | -
Selenate reductase (Menaquinol), periplasmatic | Menaquinol 8 [cytosol] + selenate [periplasm] -> H2O [periplasm] + Menaquinone 8 [cytosol] + selenite [periplasm] | several | - | - | -
Nw 1689 Acyl Glucuronide beta-glucuronidase | H2O + Nw 1689 Acyl Glucuronide -> D-glucuronate + H+ + Nw 1689 (N-Dealkylated Safinamide) | cytosol | - | 1322345.3.2133_56.peg | -
Sulfathiazole Glucuronide beta-glucuronidase | H2O + Sulfathiazole Glucuronide -> D-glucuronate + Sulfathiazole | cytosol | - | 1322345.3.2133_56.peg | -
simvastatin-acyl-glucuronide beta-glucuronidase | H2O + simvastatin-acyl-glucuronide -> D-glucuronate + H+ + simvastatin dihydroxy acid form | cytosol | - | 1322345.3.2133_56.peg | -
2-Sulfamoylacetylphenol Glucuronide beta-glucuronidase | H2O + 2-Sulfamoylacetylphenol Glucuronide -> D-glucuronate + H+ + 2-Sulfamoylacetylphenol | cytosol | - | 1322345.3.2133_56.peg | -
SN38 glucuronide beta-glucuronidase | H2O + SN38 glucuronide -> D-glucuronate + H+ + SN-38 | cytosol | - | 1322345.3.2133_56.peg | -
Sulfinpyrazone Glucuronide beta-glucuronidase | H2O + Sulfinpyrazone Glucuronide -> D-glucuronate + Sulfinpyrazone | cytosol | - | 1322345.3.2133_56.peg | -
Sulfinpyrazone Sulfone Glucuronide beta-glucuronidase | H2O + Sulfinpyrazone Sulfone Glucuronide -> D-glucuronate + Sulfinpyrazone Sulfone | cytosol | - | 1322345.3.2133_56.peg | -
Sitagliptin M3 (Ether Glucuronide Conjugate Of A Hydroxylated Derivative) beta-glucuronidase | H2O + Sitagliptin M3 (Ether Glucuronide Conjugate Of A Hydroxylated Derivative) -> D-glucuronate + Sitagliptin | cytosol | - | 1322345.3.2133_56.peg | -
Sitagliptin M4 (N-Carbomyl Glucuronide Conjugate) beta-glucuronidase | H2O + H+ + Sitagliptin M4 (N-Carbomyl Glucuronide Conjugate) -> CO2 + D-glucuronate + Sitagliptin | cytosol | - | 1322345.3.2133_56.peg | -
S-4-Hydroxywarfarin Glucuronate beta-glucuronidase | S-4-Hydroxywarfarin Glucuronate + H2O -> S-4-Hydroxywarfarin + D-glucuronate + 2 H+ | cytosol | - | 1322345.3.2133_56.peg | -
S-6-Hydroxywarfarin Glucuronate beta-glucuronidase | S-6-Hydroxywarfarin Glucuronate + H2O -> S-6-Hydroxywarfarin + D-glucuronate + 2 H+ | cytosol | - | 1322345.3.2133_56.peg | -
N-(2-Methyl-3-Chlorophenyl)-Anthranilic Acid beta-glucuronidase | H2O + N-(2-Methyl-3-Chlorophenyl)-Anthranilic Acid -> D-glucuronate + H+ + Tolfenamic Acid | cytosol | - | 1322345.3.2133_56.peg | -
Troglitazone Glucuronide beta-glucuronidase | H2O + Troglitazone Glucuronide -> D-glucuronate + Troglitazone | cytosol | - | 1322345.3.2133_56.peg | -
NAD(P) transhydrogenase, periplasmatic | 2 H+ [periplasm] + NADH [cytosol] + NADP+ [cytosol] -> 2 H+ [cytosol] + NAD+ [cytosol] + NADPH [cytosol] | several | 1.6.1.1 | - | -
N-(2-Hydroxymethyl-3-Chlorophenyl)-Anthranilic Acid beta-glucuronidase | H2O + N-(2-Hydroxymethyl-3-Chlorophenyl)-Anthranilic Acid -> D-glucuronate + H+ + Tolfenamic Acid 2 | cytosol | - | 1322345.3.2133_56.peg | -
N-(2-Hydroxymethyl-3-Chloro-4-Hydroxyphenyl)-Anthranilic Acid beta-glucuronidase | H2O + N-(2-Hydroxymethyl-3-Chloro-4-Hydroxyphenyl)-Anthranilic Acid -> D-glucuronate + H+ + Tolfenamic Acid 2A | cytosol | - | 1322345.3.2133_56.peg | -
N-(2-Formyl-3-Chlorophenyl) Anthranilic Acid beta-glucuronidase | H2O + N-(2-Formyl-3-Chlorophenyl) Anthranilic Acid -> D-glucuronate + H+ + Tolfenamic Acid 3 | cytosol | - | 1322345.3.2133_56.peg | -
Tolfenamic Acid M4A beta-glucuronidase | H2O + Tolfenamic Acid M4A -> D-glucuronate + H+ + Tolfenamic Acid 1A | cytosol | - | 1322345.3.2133_56.peg | -
N-(2-Methyl-3- Chloro-4-Hydroxyphenyl)-Anthranilic Acid beta-glucuronidase | H2O + N-(2-Methyl-3- Chloro-4-Hydroxyphenyl)-Anthranilic Acid -> D-glucuronate + H+ + Tolfenamic Acid 1A | cytosol | - | 1322345.3.2133_56.peg | -
Tolfenamic Acid M5A beta-glucuronidase | H2O + Tolfenamic Acid M5A -> D-glucuronate + Tolfenamic Acid 1B | cytosol | - | 1322345.3.2133_56.peg | -
Tolfenamic Acid M5B beta-glucuronidase | H2O + Tolfenamic Acid M5B -> D-glucuronate + N-(2-Methyl-3-Chloro-5-Hydroxyphenyl)-Anthranilic Acid | cytosol | - | 1322345.3.2133_56.peg | -
N-(2-Methyl-3-Chloro-5-Hydroxyphenyl)-Anthranilic Acid beta-glucuronidase | H2O + N-(2-Methyl-3-Chloro-5-Hydroxyphenyl)-Anthranilic Acid -> D-glucuronate + H+ + Tolfenamic Acid 1B | cytosol | - | 1322345.3.2133_56.peg | -
N-(2-Carboxy-3-Chlorophenyl)-Anthranilic Acid beta-glucuronidase | H2O + N-(2-Carboxy-3-Chlorophenyl)-Anthranilic Acid -> D-glucuronate + H+ + Tolfenamic Acid 4 | cytosol | - | 1322345.3.2133_56.peg | -
N-(2-Methyl-3-Chloro-4-Metoxyphenyl)-Anthranilic Acid beta-glucuronidase | H2O + N-(2-Methyl-3-Chloro-4-Metoxyphenyl)-Anthranilic Acid -> D-glucuronate + H+ + Tolfenamic Acid 1X | cytosol | - | 1322345.3.2133_56.peg | -
Telmisartan Glucuronide beta-glucuronidase | H2O + Telmisartan Glucuronide -> D-glucuronate + H+ + Telmisartan | cytosol | - | 1322345.3.2133_56.peg | -
Tolcapone N-Acetyl Amino Glucuronide beta-glucuronidase | H2O + Tolcapone N-Acetyl Amino Glucuronide -> D-glucuronate + Tolcapone N-Acetyl Amino Metabolite | cytosol | - | 1322345.3.2133_56.peg | -
Tolcapone Amine Glucuronide beta-glucuronidase | H2O + Tolcapone Amine Glucuronide -> D-glucuronate + Tolcapone Amine Derivative | cytosol | - | 1322345.3.2133_56.peg | -
Tolcapone 3-Beta-D-Glucuronide beta-glucuronidase | H2O + Tolcapone 3-Beta-D-Glucuronide -> D-glucuronate + Tolcapone | cytosol | - | 1322345.3.2133_56.peg | -
Tempol 1-O-Glucuronide And 4-O-Glucoside beta-glucuronidase | H2O + Tempol 1-O-Glucuronide And 4-O-Glucoside -> D-glucuronate + H+ + Tempol 4-O-Glucoside | cytosol | - | 1322345.3.2133_56.peg | -
Tempol 4-O-Glucuronide beta-glucuronidase | H2O + Tempol 4-O-Glucuronide -> D-glucuronate + H+ + Tempol Hydroxylamine | cytosol | - | 1322345.3.2133_56.peg | -
thiomethyl-sulphoxide-acetaminophen-glucuronide beta-glucuronidase | H2O + thiomethyl-sulphoxide-acetaminophen-glucuronide -> D-glucuronate + thiomethyl-sulphoxide-conjugate-acetaminophen | cytosol | - | 1322345.3.2133_56.peg | -
Eltrombopag M3 (Glucuronide Conjugate) beta-glucuronidase | 2 S-Adenosyl-L-homocysteine + Eltrombopag M3 (Glucuronide Conjugate) + 4 H+ + 2 NADH -> 2 S-Adenosyl-L-methionine + D-glucuronate + 2 NAD+ + Sb-611855 (Intermediate Of M3) | cytosol | - | 1322345.3.2133_56.peg | -
glucuronide-conjugate of 3-methoxy-acetaminophen beta-glucuronidase | S-Adenosyl-L-methionine + glucuronide-conjugate of 3-methoxy-acetaminophen + H2O -> 3-methoxy-acetaminophen + S-Adenosyl-L-homocysteine + D-glucuronate + H+ | cytosol | - | 1322345.3.2133_56.peg | -

Genes: 1322345.3.2133_56.peg, 1322345.3.1569_36.peg, 1322345.3.1160_48.peg, 1322345.3.3449.peg